One subsystem of SGB_006 (petemeng/metagenomics-best-practices), a genome-scale metabolic model of an organism or community that the file does not name: 4 reactions and 1 gene.

reaction | equation | compartment | EC | gene rule | PMID
Choline:oxygen 1-oxidoreductase | O2 + 2 Choline => 2 H2O + 2 Betaine aldehyde | cytosol | 1.1.3.17 | SGB_006__k141_56114_2 | -
betaine aldehyde:oxygen oxidoreductase | H2O + O2 + Betaine aldehyde => H+ + H2O2 + BET | cytosol | 1.1.3.17 | SGB_006__k141_56114_2 | -
Choline:oxygen 1-oxidoreductase | O2 + Choline => H2O2 + Betaine aldehyde | cytosol | 1.1.3.17 | SGB_006__k141_56114_2 | -
choline oxidase | H2O + 2 O2 + Choline => H+ + 2 H2O2 + BET | cytosol | 1.1.3.17 | SGB_006__k141_56114_2 | -

Subsystem: choline degradation II